NAD metabolism in Streptococcus nov ERR2221358
Subsystem of AGORA2 Streptococcus nov ERR2221358, a genome-scale metabolic model of Streptococcus nov ERR2221358, version 2.01. It holds 13 reactions and 10 genes.

1. NAD Kinase (NADK), EC 2.7.1.23
   ATP + NAD+ -> ADP + H+ + NADP+  (cytosol)
   Genes: ERR2221358.contigs.RAST.CDS.1759

2. NAD kinase (dTTP) (NADK2), EC 2.7.1.23
   dTTP + NAD+ -> dTDP + H+ + NADP+  (cytosol)
   Genes: ERR2221358.contigs.RAST.CDS.1759

3. nicotinamide-nucleotide adenylyltransferase (NMNAT), EC 2.7.7.1, 2.7.7.18
   ATP + H+ + NMN -> NAD+ + Diphosphate  (cytosol)
   Genes: ERR2221358.contigs.RAST.CDS.1089

4. NMN phosphatase (NMNPH), EC 3.1.3.2
   ADP + H+ + NMN -> ATP + N-Ribosylnicotinamide  (cytosol)
   Genes: ERR2221358.contigs.RAST.CDS.1089

5. Purine-Nucleoside Phosphorylase (PNP), EC 2.4.2.-, 2.4.2.1
   phosphate + N-Ribosylnicotinamide <-> H+ + Nicotinamide + alpha-D-Ribose 1-phosphate  (cytosol)
   Genes: (ERR2221358.contigs.RAST.CDS.1703 or ERR2221358.contigs.RAST.CDS.1706) or ERR2221358.contigs.RAST.CDS.1703

6. nicotinamidase (NNAM), EC 3.5.1.19
   H2O + Nicotinamide -> Nicotinate + Ammonium  (cytosol)
   Genes: ERR2221358.contigs.RAST.CDS.1329

7. NAPRTase (NAPRT), EC 2.4.2.11
   H+ + Nicotinate + 5-Phospho-alpha-D-ribose 1-diphosphate -> Nicotinate D-ribonucleotide + Diphosphate  (cytosol)
   Genes: ERR2221358.contigs.RAST.CDS.445

8. Nicotinate-Nucleotide Adenylyltransferase (NNATr), EC 2.7.7.1, 2.7.7.18
   ATP + H+ + Nicotinate D-ribonucleotide -> Deamino-NAD+ + Diphosphate  (cytosol)
   Genes: ERR2221358.contigs.RAST.CDS.1341

9. NAD synthase (nh3) (NADS1), EC 6.3.1.5, 6.3.5.1
   ATP + Deamino-NAD+ + Ammonium -> AMP + H+ + NAD+ + Diphosphate  (cytosol)
   Genes: ERR2221358.contigs.RAST.CDS.446

10. Nicotinate-nucleotide dimethylbenzimidazole phosphoribosyltransferase (NNDMBRT), EC 2.4.2.21
   5,6-Dimethylbenzimidazole + Nicotinate D-ribonucleotide -> N1-(5-Phospho-alpha-D-ribosyl)-5,6-dimethylbenzimidazole + H+ + Nicotinate  (cytosol)

11. nucleotide phosphatase (NP1_r), EC 2.4.2.1
   H+ + Nicotinate + alpha-D-Ribose 1-phosphate <-> Nicotinate D-ribonucleoside + phosphate  (cytosol)
   Genes: ERR2221358.contigs.RAST.CDS.1703 or ERR2221358.contigs.RAST.CDS.1706

12. Nicotinate D-Ribonucleotide Phosphohydrolase (NT5C), EC 3.1.3.-, 3.1.3.5
   H2O + Nicotinate D-ribonucleotide -> Nicotinate D-ribonucleoside + phosphate  (cytosol)
   Genes: ERR2221358.contigs.RAST.CDS.802

13. NADH peroxidase (NPR)
   Hydrogen peroxide + H+ + NADH -> 2 H2O + NAD+  (cytosol)
   Genes: ERR2221358.contigs.RAST.CDS.1837